Arginine and proline metabolism in Achromobacter xylosoxidans
Subsystem of Achromobacter xylosoxidans GCA_001299175.1 (cristalzucsd/Achromobacter_xylosoxidans), a genome-scale metabolic model of Achromobacter xylosoxidans. It holds 35 reactions and 32 genes.
The model file names no subsystems; reactions are grouped by the subsystem or pathway that their identifiers have in BiGG, VMH, KEGG or MetaCyc, so a group may be only a fragment of its pathway.

1. Acetylornithine deacetylase, EC 3.5.1.16, 3.5.1.14
   N2-Acetyl-L-ornithine + H2O -> Acetate + Ornithine  (cytoplasm)
   Genes: G_CUI91819__46__1 [CUI91819.1] or G_CUJ06345__46__1 [CUJ06345.1]

2. Ornithine carbamoyltransferase, EC 2.1.3.3
   Carbamoyl phosphate + Ornithine <-> L-Citrulline + H+ + Phosphate  (cytoplasm)
   Genes: G_CUI97236__46__1 [CUI97236.1]

3. Argininosuccinate synthase, EC 6.3.4.5
   L-Citrulline + L-Aspartate + ATP -> H+ + N(omega)-(L-Arginino)succinate + Diphosphate + AMP  (cytoplasm)
   Genes: G_CUI97101__46__1 [CUI97101.1]

4. Argininosuccinate lyase, EC 4.3.2.1
   N(omega)-(L-Arginino)succinate <-> L-Arginine + Fumarate  (cytoplasm)
   Genes: G_CUJ27798__46__1 [CUJ27798.1] or G_CUJ21865__46__1 [CUJ21865.1]

5. Arginine decarboxylase, EC 4.1.1.19
   H+ + L-Arginine -> Agmatine + CO2  (cytoplasm)
   Genes: G_CUI85860__46__1 [CUI85860.1]

6. Agmatinase, EC 3.5.3.11
   H2O + Agmatine -> Urea + Putrescine  (cytoplasm)
   Genes: G_CUI88984__46__1 [CUI88984.1]

7. Putrescine Transaminase, EC 2.6.1.29, 2.6.1.82
   2-Oxoglutarate + Putrescine -> 4-Aminobutanal + L-Glutamate  (cytoplasm)
   Genes: G_CUI97249__46__1 [CUI97249.1]

8. Aminobutyraldehyde dehydrogenase, EC 1.2.1.19, 1.2.1.3, 1.2.1.-
   4-Aminobutanal + NAD+ + H2O -> 2 H+ + 4-Aminobutanoate + NADH  (cytoplasm)
   Genes: G_CUI98591__46__1 [CUI98591.1]

9. 4-aminobutyrate transaminase, EC 2.6.1.19
   2-Oxoglutarate + 4-Aminobutanoate -> L-Glutamate + Succinic semialdehyde  (cytoplasm)
   Genes: G_CUI77145__46__1 [CUI77145.1]

10. Acetylornithine transaminase, EC 2.6.1.11
   2-Oxoglutarate + N2-Acetyl-L-ornithine <-> N-Acetyl-L-glutamate 5-semialdehyde + L-Glutamate  (cytoplasm)
   Genes: G_CUI92701__46__1 [CUI92701.1] or G_CUI97249__46__1 [CUI97249.1]

11. N-acetyl-g-glutamyl-phosphate reductase, EC 1.2.1.38
   N-Acetyl-L-glutamate 5-semialdehyde + Phosphate + NADP+ <-> H+ + NADPH + N-Acetyl-L-glutamyl 5-phosphate  (cytoplasm)
   Genes: G_CUJ12965__46__1 [CUJ12965.1] or G_CUI36340__46__1 [CUI36340.1] or G_CUI36340__46__1 [CUI36340.1]

12. N-acetylglutamate synthase, EC 2.3.1.1
   Acetyl-CoA + L-Glutamate -> H+ + N-Acetyl-L-glutamate + CoA  (cytoplasm)
   Genes: G_CUI97737__46__1 [CUI97737.1] or G_CUI97737__46__1 [CUI97737.1]

13. Acetylglutamate kinase, EC 2.7.2.8
   ATP + N-Acetyl-L-glutamate -> ADP + N-Acetyl-L-glutamyl 5-phosphate  (cytoplasm)
   Genes: G_CUJ25378__46__1 [CUJ25378.1]

14. Glutamate 5-kinase, EC 2.7.2.11
   ATP + L-Glutamate -> ADP + L-Glutamate 5-phosphate  (cytoplasm)
   Genes: G_CUJ24069__46__1 [CUJ24069.1]

15. Glutamate-5-semialdehyde dehydrogenase, EC 1.2.1.41
   H+ + NADPH + L-Glutamate 5-phosphate -> Phosphate + NADP+ + L-Glutamate 5-semialdehyde  (cytoplasm)
   Genes: G_CUJ35971__46__1 [CUJ35971.1]

16. L-glutamate 5-semialdehyde dehydratase (spontaneous)
   L-Glutamate 5-semialdehyde -> H+ + 1-Pyrroline-5-carboxylate + H2O  (cytoplasm)
   Genes: none (spontaneous)

17. 1-pyrroline-5-carboxylate dehydrogenase, EC 1.5.1.12, 1.2.1.88
   NAD+ + 1-Pyrroline-5-carboxylate + 2 H2O -> H+ + L-Glutamate + NADH  (cytoplasm)
   Genes: G_CUI57143__46__1 [CUI57143.1]

18. Pyrroline-5-carboxylate reductase, EC 1.5.1.2
   2 H+ + 1-Pyrroline-5-carboxylate + NADPH -> NADP+ + L-Proline  (cytoplasm)
   Genes: G_CUI41146__46__1 [CUI41146.1] or G_CUJ20236__46__1 [CUJ20236.1]

19. Proline dehydrogenase (q8)
   Ubiquinone-8 + L-Proline -> H+ + Ubiquinol-8 + 1-Pyrroline-5-carboxylate  (cytoplasm)
   Genes: G_CUI57143__46__1 [CUI57143.1]

20. Succinate-semialdehyde dehydrogenase (NAD), EC 1.2.1.16, 1.2.1.24
   NAD+ + H2O + Succinic semialdehyde -> 2 H+ + Succinate + NADH  (cytoplasm)
   Genes: G_CUI77158__46__1 [CUI77158.1]

21. Succinate-semialdehyde dehydrogenase (NADP), EC 1.2.1.79, 1.2.1.16
   NADP+ + H2O + Succinic semialdehyde -> 2 H+ + Succinate + NADPH  (cytoplasm)
   Genes: G_CUI77158__46__1 [CUI77158.1]

22. Gamma-hydroxybutyrate dehydrogenase (NADH), EC 1.1.1.61
   H+ + NADH + Succinic semialdehyde <-> Gamma-hydroxybutyrate + NAD+  (cytoplasm)
   Genes: G_CUI45662__46__1 [CUI45662.1]

23. Spermidine synthase, EC 2.5.1.16
   S-Adenosylmethioninamine + Putrescine -> H+ + 5-Methylthioadenosine + Spermidine  (cytoplasm)
   Genes: G_CUJ36775__46__1 [CUJ36775.1]

24. Spermidine acetyltransferase, EC 2.3.1.57
   Acetyl-CoA + Spermidine -> H+ + N1-Acetylspermidine + CoA  (cytoplasm)
   Genes: G_CUJ27548__46__1 [CUJ27548.1]

25. Spermidine acetyltransferase (N8), EC 2.6.1.29, 2.3.1.57
   Acetyl-CoA + Spermidine -> H+ + N8-Acetylspermidine + CoA  (cytoplasm)
   Genes: G_CUJ27548__46__1 [CUJ27548.1]

26. Glutathionylspermidine synthetase, EC 6.3.1.8, 6.3.1.9
   Reduced glutathione + ATP + Spermidine -> H+ + ADP + Phosphate + Glutathionylspermidine  (cytoplasm)
   Genes: G_CUJ05406__46__1 [CUJ05406.1]

27. Glutathionylspermidine amidase, EC 3.5.1.-, 3.5.1.78
   Glutathionylspermidine + H2O -> Reduced glutathione + Spermidine  (cytoplasm)
   Genes: G_CUJ05406__46__1 [CUJ05406.1]

28. Ornithine Decarboxylase, EC 4.1.1.17
   H+ + Ornithine -> Putrescine + CO2  (cytoplasm)
   Genes: G_CUI85860__46__1 [CUI85860.1]

29. Succinylornithine transaminase, EC 2.6.1.81
   2-Oxoglutarate + N2-Succinyl-L-ornithine -> N2-Succinyl-L-glutamate 5-semialdehyde + L-Glutamate  (cytoplasm)
   Genes: G_CUI92701__46__1 [CUI92701.1]

30. Succinylglutamic semialdehyde dehydrogenase, EC 1.2.1.71
   N2-Succinyl-L-glutamate 5-semialdehyde + NAD+ + H2O -> 2 H+ + N2-Succinyl-L-glutamate + NADH  (cytoplasm)
   Genes: G_CUI88289__46__1 [CUI88289.1]

31. Carbamoyl-phosphate synthase (glutamine-hydrolysing), EC 6.3.5.5
   2 ATP + L-Glutamine + Bicarbonate + H2O -> 2 H+ + 2 ADP + Phosphate + L-Glutamate + Carbamoyl phosphate  (cytoplasm)
   Genes: G_CUJ16302__46__1 [CUJ16302.1] and G_CUJ16320__46__1 [CUJ16320.1]

32. Arginine decarboxylase, EC 4.1.1.19
   H+ + L-Arginine -> Agmatine + CO2  (periplasm)
   Genes: G_CUI85860__46__1 [CUI85860.1]

33. Aminopeptidase (pro-gly)
   L-Prolinylglycine + H2O -> Glycine + L-Proline  (cytoplasm)
   Genes: G_CUI69749__46__1 [CUI69749.1] or G_CUI64107__46__1 [CUI64107.1]

34. Adenosylmethionine decarboxylase, EC 4.1.1.50
   H+ + S-Adenosyl-L-methionine -> S-Adenosylmethioninamine + CO2  (cytoplasm)
   Genes: G_CUJ36852__46__1 [CUJ36852.1]

35. Aminopropylcadaverine synthase, EC 2.5.1.16
   1,5-Diaminopentane + S-Adenosylmethioninamine -> H+ + 5-Methylthioadenosine + N-3-aminopropyl-1,5-diaminopentane  (cytoplasm)
   Genes: G_CUJ36775__46__1 [CUJ36775.1]